1019.50 (emmamglass/PATHGENN), a genome-scale metabolic model of Capnocytophaga sputigena: subsystems with one or two reactions
The model file names no subsystems; reactions are grouped by the subsystem or pathway that their identifiers have in BiGG, VMH, KEGG or MetaCyc, so a group may be only a fragment of its pathway.
Gene identifiers with a prefix, such as salh:HMF8227_00894, appear to be sequence matches in KEGG and can belong to other species.

1. Beta-D-Glucosyl-2-Coumarinate Glucohydrolase, EC 3.2.1.21
   beta-D-Glucosyl-2-coumarinate + H2O <-> beta-D-Glucose + 2-Coumarinate  (cytosol)
   Genes: salh:HMF8227_00894 or bis:DXK01_002960 or cspu:CGC55_12170 or cspu:CGC55_08860
2. S-Adenosyl-L-Methionine:Caffeoyl-Coa 3-O-Methyltransferase, EC 2.1.1.104
   5-Hydroxyferuloyl-CoA + S-Adenosyl-L-methionine <-> Sinapoyl-CoA + S-Adenosyl-homocysteine + H+  (cytosol)
   Genes: capn:CBG49_09380
Subsystem: Phenylpropanoid biosynthesis

1. N-Acetyl-D-galactosaminyl-(N-acetylneuraminyl)-D-galactosyl-D- glucosylceramide N-acetylhexosaminohydrolase, EC 3.2.1.52
   GM2 + H2O <-> N-Acetyl-beta-D-galactosamine + GM3  (cytosol)
   Genes: aswu:HUW51_05890 or cspu:CGC55_04850 or gdj:Gdia_1396 or fls:GLV81_17580 or cspu:CGC55_02150 or alus:STSP2_03116 or cspu:CGC55_04020 or cspu:CGC55_10695
Subsystem: Glycosphingolipid biosynthesis - ganglio series

1. Pyruvate Dehydrogenase, EC 1.2.1.-, 1.2.1.M10, 1.2.4.1
   NAD + CoA + Pyruvate <-> Acetyl-CoA + NADH + CO2  (cytosol)
   Genes: cspu:CGC55_01995 or cspu:CGC55_06730 or cspu:CGC55_04190 or capn:CBG49_10285 or cspu:CGC55_02145
Subsystem: pyruvate fermentation to acetate and lactate I

1. 2-Oxoglutarate dehydrogenase complex, EC 1.2.1.M9, 1.2.4.2, 1.8.1.4
   2-Oxoglutarate + NAD + CoA <-> Succinyl-CoA + NADH + CO2  (cytosol)
   Genes: cspu:CGC55_01995 or cspu:CGC55_12690 or cspu:CGC55_12450 or cspu:CGC55_04190 or cspu:CGC55_12465
Subsystem: superpathway of cytosolic glycolysis (plants), pyruvate dehydrogenase and TCA cycle

1. 3,4-Dihydroxy-L-Phenylalanine:Oxygen 4,5-Oxidoreductase (Recyclizing), EC 1.13.11.-, 1.13.11.29
   O2 + L-Dopa -> 4-(L-Alanin-3-yl)-2-hydroxy-cis,cis-muconate 6-semialdehyde + H+  (cytosol)
   Genes: mtv:RVBD_0781 or clk:CGC53_05985
2. 3-Fumarylpyruvate Fumarylhydrolase, EC 3.7.1.-, 3.7.1.20, 3.7.1.5
   3-Fumarylpyruvate + H2O -> Pyruvate + H+ + Fumarate  (cytosol)
   Genes: mrub:DEO27_018565
Subsystem: Tyrosine metabolism

1. ATP:molybdopterin adenylyltransferase, EC 2.7.7.75
   Molybdopterin + ATP <-> 5'-O-{[({[(5aR,8R,9aR)-2-amino-4-oxo-6-sulfanyl-7-sulfido-3,5,5a,8,9a,10-hexahydro-4H-pyrano[3,2-g]pteridin-8-yl]methoxy}phosphinato)oxy]phosphinato}adenosine + PPi  (cytosol)
   Genes: sus:Acid_1403
2. Adenylyl-Molybdopterin:Molybdate Molybdate Transferase (Amp-Forming), EC 2.10.1.1
   Molybdate + 5'-O-{[({[(5aR,8R,9aR)-2-amino-4-oxo-6-sulfanyl-7-sulfido-3,5,5a,8,9a,10-hexahydro-4H-pyrano[3,2-g]pteridin-8-yl]methoxy}phosphinato)oxy]phosphinato}adenosine + H+ <-> Mo-molybdopterin + H2O + AMP  (cytosol)
   Genes: boc:BG90_4871 or bcon:NL30_23275 or iva:Isova_2221 or aai:AARI_04680 or cspu:CGC55_13005
Subsystem: molybdenum cofactor biosynthesis

1. 2-Dehydro-3-deoxy-D-gluconate:NAD+ 5-oxidoreductase, EC 1.1.1.125, 1.1.1.127
   2-keto-3-deoxygluconate + NAD <-> 2,5-Diketo-3-deoxy-D-gluconate + NADH + H+  (cytosol)
   Genes: rpj:N234_11265
2. L-ribulose-5-phosphate 4-epimerase, EC 5.1.3.4
   L-ribulose-5-phosphate <-> D-Xylulose5-phosphate  (cytosol)
   Genes: myr:MYRA21_3191
Subsystem: Pentose and glucuronate interconversions

1. 2-Hydroxy-4-oxobutane-1,2,4-tricarboxylate 2,3-hydro-lyase, EC 4.2.1.83
   4-Carboxy-4-hydroxy-2-oxoadipate <-> 4-Oxalomesaconate + H2O  (cytosol)
   Genes: mse:Msed_1056
2. 4-Carboxymuconolactone carboxy-lyase, EC 4.1.1.44
   4-Carboxymuconolactone + H+ -> 3-oxoadipate-enol-lactone + CO2  (cytosol)
   Genes: fad:CDH04_06500
Subsystem: Benzoate degradation

1. L-Aspartate 1-Carboxy-Lyase (Beta-Alanine-Forming), EC 4.1.1.11, 4.1.1.15
   L-Aspartate + H+ -> beta-Alanine + CO2  (cytosol)
   Genes: cspu:CGC55_01625
2. Pantoate:Beta-Alanine Ligase (Amp-Forming), EC 6.3.2.1
   Pantoate + ATP + beta-Alanine -> PPi + AMP + 2 H+ + PAN  (cytosol)
   Genes: cspu:CGC55_04580
Subsystem: beta-Alanine metabolism

1. ALAR, EC 5.1.1.1
   L-Alanine <-> D-Alanine  (cytosol)
   Genes: cspu:CGC55_00675 or has:Halsa_0353
2. ALAALAr, EC 6.3.2.4
   ATP + 2 D-Alanine -> ADP + Phosphate + H+ + Ala-Ala  (cytosol)
   Genes: coc:Coch_1370
Subsystem: D-Alanine metabolism

1. 3-Ketolactose Hydrolase, EC 3.2.1.23
   3-Ketolactose + H2O <-> 3-Keto-beta-D-galactose + beta-D-Glucose  (cytosol)
   Genes: cspu:CGC55_08775 or cspu:CGC55_08130 or sur:STAUR_1759 or alus:STSP2_02529 or cspu:CGC55_10405 or cspu:CGC55_02660 or cspu:CGC55_10415
Subsystem: lactose degradation II

1. Scyllo-Inositol:Nad+ Oxidoreductase, EC 1.1.1.-, 1.1.1.370
   scyllo-Inositol + NAD <-> 2-Inosose + NADH + H+  (cytosol)
   Genes: bkw:BkAM31D_22510
2. scyllo-inositol:NADP+ oxidoreductase, EC 1.1.1.-, 1.1.1.371
   NADP + scyllo-Inositol <-> NADPH + H+ + 2-Inosose  (cytosol)
   Genes: lmoq:LM6179_2937 or capn:CBG49_12800
Subsystem: Inositol phosphate metabolism

1. O3-Acetyl-L-serine acetate-lyase (adding hydrogen sulfide), EC 2.5.1.47
   O-Acetyl-L-serine + Selenide <-> Selenocysteine + Acetate  (cytosol)
   Genes: pfla:Pflav_073950 or capn:CBG49_10945
Subsystem: superpathway of seleno-compound metabolism

1. rxn07573, EC 1.1.1.-
   3-Oxostearoyl-CoA + NADPH + H+ <-> 3-Hydroxystearoyl-CoA + NADP  (cytosol)
   Genes: tdi:AUW17_08685 or cspu:CGC55_07420 or cspu:CGC55_04560
Subsystem: Biosynthesis of unsaturated fatty acids

1. Butanoyl-CoA:oxygen 2-oxidoreductase, EC 1.3.3.6, 1.3.8.1, 1.3.99.-
   FAD + Butyryl-CoA <-> Crotonyl-CoA + FADH2  (cytosol)
   Genes: gaa:HX109_08920 or fnu:FN1424
Subsystem: Fatty Acid Degradation

1. Acyl-Coa Oxidase, EC 1.3.3.6
   Hexanoyl-CoA + O2 -> H2O2 + (2E)-Hexenoyl-CoA  (cytosol)
   Genes: gaa:HX109_08920 or fnu:FN1424
Subsystem: fatty acid beta-oxidation II (peroxisome)

1. Transketolase, Putative, EC 2.2.1.1
   D-fructose-6-phosphate + Glyceraldehyde3-phosphate <-> D-Xylulose5-phosphate + D-Erythrose4-phosphate  (cytosol)
   Genes: capn:CBG49_08510 or cspu:CGC55_13420
2. Sedoheptulose 1,7-Bisphosphate D-Glyceraldehyde-3-Phosphate-Lyase, EC 4.1.2.-, 4.1.2.13
   Glycerone-phosphate + D-Erythrose4-phosphate <-> Sedoheptulose 1,7-bisphosphate  (cytosol)
   Genes: capn:CBG49_09725 or cspu:CGC55_08185
Subsystem: Carbon fixation in photosynthetic organisms

1. 1-deoxy-1-imino-D-erythrose 4-phosphate synthase, EC 2.2.1.1
   Aminofructose 6-phosphate + ribose-5-phosphate <-> Iminoerythrose 4-phosphate + Sedoheptulose7-phosphate  (cytosol)
   Genes: capn:CBG49_08510 or cspu:CGC55_13420
Subsystem: Biosynthesis of ansamycins

1. 5-fluoromuconolactone lactonohydrolase, EC 3.1.1.45
   5-Fluoromuconolactone + H2O <-> F- + 2 H+ + Maleylacetate  (cytosol)
   Genes: lgl:AO203_08880 or thc:TCCBUS3UF1_17280
2. 4-fluoromuconolactone lactonohydrolase, EC 3.1.1.45
   4-Fluoromuconolactone + H2O <-> 2 H+ + F- + Maleylacetate  (cytosol)
   Genes: lgl:AO203_08880 or thc:TCCBUS3UF1_17280
Subsystem: Fluorobenzoate degradation

1. octanoyl-[acp]:protein N6-octanoyltransferase, EC 2.3.1.181
   Apoprotein + Octanoyl-ACP <-> Protein N6-(octanoyl)lysine + H+ + ACP  (cytosol)
   Genes: pah:Poras_1205 or cspu:CGC55_03475
Subsystem: Lipoic acid metabolism

1. 3-Hydroxy-3-(4-Methylpent-3-En-1-Yl)Glutaryl-Coa Acetate-Lyase (7-Methyl-3-Oxooct-6-Enoyl-Coa-Forming), EC 4.1.3.26, 4.1.3.4
   3-Hydroxy-3-(4-methylpent-3-en-1-yl)glutaryl-CoA <-> 7-Methyl-3-oxo-6-octenoyl-CoA + Acetate  (cytosol)
   Genes: ccyn:CGC48_10360
Subsystem: Geraniol degradation

1. Hydroxymethylglutaryl Coenzyme A Lyase, EC 4.1.3.4
   HMG-CoA -> Acetoacetate + Acetyl-CoA  (cytosol)
   Genes: ccyn:CGC48_10360
Subsystem: Synthesis and degradation of ketone bodies

1. Itaconate--CoA ligase (ADP-forming), EC 6.2.1.5
   Itaconate + ATP + CoA <-> Itaconyl-CoA + ADP + Phosphate  (cytosol)
   Genes: cspu:CGC55_01630 or cspu:CGC55_12870
Subsystem: C5-Branched dibasic acid metabolism

1. L-Gulono-1,4-lactone lactonohydrolase, EC 3.1.1.17, 3.1.1.25
   L-Gulonolactone + H2O <-> Gulonate + H+  (cytosol)
   Genes: add:HUW48_06260
Subsystem: Ascorbate and aldarate metabolism

1. epsilon-Caprolactone lactonohydrolase, EC 3.1.1.-, 3.1.1.17
   2-Oxepanone + H2O -> 6-Hydroxyhexanoate + H+  (cytosol)
   Genes: add:HUW48_06260
Subsystem: Caprolactam degradation

1. vanillin:NAD oxidoreductase, EC 1.2.1.67
   Vanillin + H2O + NAD <-> Vanillate + NADH + 2 H+  (cytosol)
   Genes: phr:C6569_00880
2. Acylamide aminohydrolase, EC 3.5.1.4
   Benzamide + H2O -> Benzoate + NH3  (cytosol)
   Genes: lagg:B0E33_10030 or vei:Veis_0353
Subsystem: Aminobenzoate degradation

1. acetyl-CoA:demethylphosphinothricin N-acetyltransferase, EC 2.3.1.-, 2.3.1.183
   Demethylphosphinothricin + Acetyl-CoA <-> N-Adpt + CoA + H+  (cytosol)
   Genes: vch:VCA0387
Subsystem: Phosphonate and phosphinate metabolism

1. GDPmannose:dolichyl-phosphate O-beta-D-mannosyltransferase, EC 2.4.1.83
   GDP-mannose + Dolichyl phosphate + H+ <-> Dolichyl phosphate D-mannose + GDP  (cytosol)
   Genes: capn:CBG49_11505 or fnu:FN1094 or mag:amb1082 or mauu:NCTC10437_05034
Subsystem: N-Glycan biosynthesis

1. Carbonic acid hydro-lyase, EC 4.2.1.1
   H+ + H2CO3 <-> H2O + CO2  (cytosol)
   Genes: cspu:CGC55_10515
Subsystem: cyanate degradation

1. Udp-N-Acetyl-D-Glucosamine:Undecaprenyl-Phosphate N-Acetyl-D-Glucosamine Phosphotransferase, EC 2.7.8.33
   UDP-N-acetylglucosamine + Undecaprenylphosphate <-> Undecaprenyl diphospho N-acetyl-glucosamine + UMP  (cytosol)
   Genes: cspu:CGC55_12180 or dti:Desti_2538
Subsystem: enterobacterial common antigen biosynthesis

1. Acrylamidase, EC 3.5.1.4
   Acrylamide + H2O -> Acrylate + NH3  (cytosol)
   Genes: lagg:B0E33_10030 or vei:Veis_0353
Subsystem: Styrene degradation

1. R09259
   3,5,7,9,11,13,15-Heptaoxo-hexadecanoyl-[acp] <-> 7,9,12-Octaketide intermediate 1  (cytosol)
   Genes: kphy:AOZ06_32105
Subsystem: Biosynthesis of type II polyketide backbone

1. D-Arabinose-5-Phosphate Aldose-Ketose-Isomerase, EC 5.3.1.13
   D-Ribulose5-phosphate <-> D-Arabinose5-phosphate  (cytosol)
   Genes: cspu:CGC55_00385
Subsystem: superpathway of (Kdo)2-lipid A biosynthesis

1. Dtdp-3-Amino-3,4,6-Trideoxy-D-Glucose:2-Oxoglutarate Aminotransferase, EC 2.6.1.-
   dTDP-3-oxo-4,6-dideoxy-D-glucose + L-Glutamate <-> dTDP-3-amino-3,4,6-trideoxy-D-glucose + 2-Oxoglutarate  (cytosol)
   Genes: ag:AAC68680
Subsystem: Polyketide sugar unit biosynthesis

1. Reduced Ferredoxin:Acetylene Oxidoreductase (Atp-Hydrolysing), EC 1.18.6.1
   Ethyne + H2O + ATP + H+ + Reducedferredoxin <-> Ethylene + ADP + Phosphate + Oxidizedferredoxin  (cytosol)
   Genes: taci:TDSAC_1033 or mvn:Mevan_1152
Subsystem: Chloroalkane and chloroalkene degradation

1. Glutathione: 15-HPETE oxidoreductase, EC 1.11.1.9
   15(S)-HPETE + 2 GSH -> Oxidized glutathione + 15(S)-HETE + H2O  (cytosol)
   Genes: cspu:CGC55_05320
2. Glutathione: 5-HPETE oxidoreductase, EC 1.11.1.9
   5(S)-HPETE + 2 GSH -> 5-HETE + H2O + Oxidized glutathione  (cytosol)
   Genes: cspu:CGC55_05320
Subsystem: Arachidonic acid metabolism

1. RXN-8889, EC 2.8.3.-
   4-Hydroxybutanoate + Acetyl-CoA <-> 4-Hydroxybutyryl-CoA + Acetate  (cytosol)
   Genes: ial:IALB_2182
Subsystem: Butanoate metabolism

1. Cmp-3-Deoxy-D-Manno-Oct-2-Ulosonate:(Kdo)2-Lipid Iva 3-Deoxy-D-Manno-Oct-2-Ulosonate Transferase [(2->8) Glycosidic Bond-Forming], EC 2.4.99.14
   CMP-KDO + kdo2-lipid iva <-> Kdo3-lipid IVA + CMP + H+  (cytosol)
   Genes: cspu:CGC55_06890 or hhl:Halha_2401
Subsystem: Kdo transfer to lipid IVA III (Chlamydia)

1. Pyruvate:2-Oxobutanoate Acetaldehydetransferase (Decarboxylating), EC 2.2.1.6
   Pyruvate + H+ + 2-Oxobutyrate <-> 2-Aceto-2-hydroxybutanoate + CO2  (cytosol)
Subsystem: Valine, leucine and isoleucine biosynthesis

1. SULFITE-REDUCTASE-FERREDOXIN-RXN, EC 1.8.7.1
   6 Oxidized-ferredoxins + 3 H2O + H2S <-> 6 Reduced-ferredoxins + 6 H+ + Sulfite  (cytosol)
Subsystem: assimilatory sulfate reduction II

1. RXN-9458.ce
   2 Fe2+ [extracellular] <-> 2 Fe2+ [cytosol]
Subsystem: iron reduction and absorption

1. L-Aspartate-4-Semialdehyde Hydro-Lyase (Adding Pyruvate And Cyclizing), EC 4.2.1.52
   Pyruvate + L-Aspartate4-semialdehyde -> Dihydrodipicolinate + 2 H2O + H+  (cytosol)
Subsystem: L-lysine biosynthesis I

1. rxn42091_c
   L-2,4-Diaminobutyrate + 2 N5-formyl-N5-hydroxy-L-ornithine + 11 ATP + L-Glutamate + L-Lysine + L-Arginine + 2 L-Serine + L-Tyrosine + 2 L-Threonine <-> ferribactin + H2O + 11 PPi + 11 AMP + 22 H+  (cytosol)
2. RXN-11126
   2 N5-formyl-N5-hydroxy-L-ornithine + L-Glutamate + L-Lysine + L-Arginine + 2 L-Serine + L-Tyrosine + 2 L-Threonine + L-2,4-Diaminobutyrate <-> ferribactin + 12 H2O  (cytosol)
Subsystem: pyoverdine I biosynthesis

1. L-Citrulline N5-carbamoyldihydrolase, EC 3.5.1.20
   H2O + 2 H+ + Citrulline <-> CO2 + NH3 + Ornithine  (cytosol)
Subsystem: L-proline biosynthesis II (from arginine)

1. rxn41427_c, EC 2.8.1.m
   3 H+ + H2S + L-Aspartate4-semialdehyde + 2 Reduced-ferredoxins <-> H2O + Homocysteine + 2 Oxidized-ferredoxins  (cytosol)
Subsystem: L-methionine biosynthesis IV (archaea)

1. Reduced Flavodoxin:Dinitrogen Oxidoreductase (Atp-Hydrolysing), EC 1.19.6.1
   H2O + ATP + 7 H+ + N2 + 6 Reduced-flavodoxins <-> ADP + Phosphate + 2 NH3 + 6 Oxidized-flavodoxins  (cytosol)
Subsystem: nitrogen fixation II (flavodoxin)